AGORA2 Escherichia coli EC1738: Peptide metabolism
Organism: Escherichia coli EC1738
18 reactions and 11 genes.

1. Hydrolysis of L-alanyl-L-aspartate, EC 3.4.11.23
   L-alanyl-L-aspartate + Water ⇌ L-alanine + L-aspartate  (cytosol)
   Genes: (ECEC1738_RS23235 or WP_001018194.1) or ECEC1738_RS24670 or ECEC1738_RS09840 or ECEC1738_RS19540 or ECEC1738_RS22725 or (ECEC1738_RS0125665 or ECEC1738_RS20130) or (ECEC1738_RS09185 or WP_000133587.1) or (ECEC1738_RS20130 or ECEC1738_RS24425 or ECEC1738_RS0125665)
   MetaNetX MNXR63966

2. Hydrolysis of L-alanyl-L-glutamine, EC 3.4.11.23
   L-alanyl-L-glutamine + Water ⇌ L-alanine + L-glutamine  (cytosol)
   Genes: (WP_001018194.1 or ECEC1738_RS23235) or ECEC1738_RS24670 or ECEC1738_RS09840 or ECEC1738_RS19540 or ECEC1738_RS22725 or (ECEC1738_RS0125665 or ECEC1738_RS20130) or (ECEC1738_RS09185 or WP_000133587.1) or (ECEC1738_RS24425 or ECEC1738_RS20130 or ECEC1738_RS0125665)
   MetaNetX MNXR63967

3. Hydrolysis of L-alanyl-L-glutamate, EC 3.4.11.23
   L-alanyl-L-glutamate + Water ⇌ L-alanine + L-glutamate  (cytosol)
   Genes: (ECEC1738_RS23235 or WP_001018194.1) or ECEC1738_RS24670 or ECEC1738_RS09840 or ECEC1738_RS19540 or ECEC1738_RS22725 or (ECEC1738_RS20130 or ECEC1738_RS0125665) or (WP_000133587.1 or ECEC1738_RS09185) or (ECEC1738_RS24425 or ECEC1738_RS20130 or ECEC1738_RS0125665)
   MetaNetX MNXR46338

4. Hydrolysis of L-alanylglycine, EC 3.4.11.23
   L-alanylglycine + Water ⇌ L-alanine + Glycine  (cytosol)
   Genes: (ECEC1738_RS23235 or WP_001018194.1) or ECEC1738_RS24670 or ECEC1738_RS09840 or ECEC1738_RS19540 or ECEC1738_RS22725 or (ECEC1738_RS20130 or ECEC1738_RS0125665) or (ECEC1738_RS09185 or WP_000133587.1) or (ECEC1738_RS0125665 or ECEC1738_RS24425 or ECEC1738_RS20130)
   MetaNetX MNXR63968

5. Hydrolysis of L-alanyl-L-histidine, EC 3.4.11.23
   L-alanyl-L-histidine + Water ⇌ L-alanine + L-histidine  (cytosol)
   Genes: (WP_001018194.1 or ECEC1738_RS23235) or ECEC1738_RS24670 or ECEC1738_RS09840 or ECEC1738_RS19540 or ECEC1738_RS22725 or (ECEC1738_RS0125665 or ECEC1738_RS20130) or (WP_000133587.1 or ECEC1738_RS09185) or (ECEC1738_RS20130 or ECEC1738_RS24425 or ECEC1738_RS0125665)
   MetaNetX MNXR63969

6. Hydrolysis of L-alanyl-L-leucine, EC 3.4.11.23
   L-alanyl-L-leucine + Water ⇌ L-alanine + L-leucine  (cytosol)
   Genes: (ECEC1738_RS23235 or WP_001018194.1) or ECEC1738_RS24670 or ECEC1738_RS09840 or ECEC1738_RS19540 or ECEC1738_RS22725 or (ECEC1738_RS0125665 or ECEC1738_RS20130) or (WP_000133587.1 or ECEC1738_RS09185) or (ECEC1738_RS24425 or ECEC1738_RS20130 or ECEC1738_RS0125665)
   MetaNetX MNXR14387

7. Hydrolysis of L-alanyl-L-threonine, EC 3.4.11.23
   L-alanyl-L-threonine + Water ⇌ L-alanine + L-threonine  (cytosol)
   Genes: (ECEC1738_RS23235 or WP_001018194.1) or ECEC1738_RS24670 or ECEC1738_RS09840 or ECEC1738_RS19540 or ECEC1738_RS22725 or (ECEC1738_RS0125665 or ECEC1738_RS20130) or (ECEC1738_RS09185 or WP_000133587.1) or (ECEC1738_RS0125665 or ECEC1738_RS24425 or ECEC1738_RS20130)
   MetaNetX MNXR80879

8. Hydrolysis of L-methionyl-L-alanine, EC 3.4.11.23
   Water + L-methionyl-L-alanine ⇌ L-alanine + L-methionine  (cytosol)
   Genes: (ECEC1738_RS23235 or WP_001018194.1) or ECEC1738_RS24670 or ECEC1738_RS09840 or ECEC1738_RS19540 or ECEC1738_RS22725 or (ECEC1738_RS0125665 or ECEC1738_RS20130) or (ECEC1738_RS09185 or WP_000133587.1) or (ECEC1738_RS24425 or ECEC1738_RS20130 or ECEC1738_RS0125665)
   MetaNetX MNXR80876

9. Hydrolysis of Glycyl-L-methionine, EC 3.4.11.23
   Glycyl-L-methionine + Water ⇌ Glycine + L-methionine  (cytosol)
   Genes: (ECEC1738_RS23235 or WP_001018194.1) or ECEC1738_RS24670 or ECEC1738_RS09840 or ECEC1738_RS19540 or ECEC1738_RS22725 or (ECEC1738_RS0125665 or ECEC1738_RS20130) or (WP_000133587.1 or ECEC1738_RS09185) or (ECEC1738_RS0125665 or ECEC1738_RS24425 or ECEC1738_RS20130)
   MetaNetX MNXR63965

10. Hydrolysis of Glycyl-L-asparagine, EC 3.4.11.23
   Glycyl-L-asparagine + Water ⇌ L-asparagine + Glycine  (cytosol)
   Genes: (WP_001018194.1 or ECEC1738_RS23235) or ECEC1738_RS24670 or ECEC1738_RS09840 or ECEC1738_RS19540 or ECEC1738_RS22725 or (ECEC1738_RS20130 or ECEC1738_RS0125665) or (WP_000133587.1 or ECEC1738_RS09185) or (ECEC1738_RS0125665 or ECEC1738_RS20130 or ECEC1738_RS24425)
   MetaNetX MNXR63971

11. Hydrolysis of Glycyl-L-aspartate, EC 3.4.11.23
   Glycyl-L-aspartate + Water ⇌ L-aspartate + Glycine  (cytosol)
   Genes: (ECEC1738_RS23235 or WP_001018194.1) or ECEC1738_RS24670 or ECEC1738_RS09840 or ECEC1738_RS19540 or ECEC1738_RS22725 or (ECEC1738_RS20130 or ECEC1738_RS0125665) or (WP_000133587.1 or ECEC1738_RS09185) or (ECEC1738_RS0125665 or ECEC1738_RS20130 or ECEC1738_RS24425)
   MetaNetX MNXR63975

12. Hydrolysis of Glycyl-L-glutamine, EC 3.4.11.23
   Glycyl-L-glutamine + Water ⇌ L-glutamine + Glycine  (cytosol)
   Genes: (WP_001018194.1 or ECEC1738_RS23235) or ECEC1738_RS24670 or ECEC1738_RS09840 or ECEC1738_RS19540 or ECEC1738_RS22725 or (ECEC1738_RS20130 or ECEC1738_RS0125665) or (WP_000133587.1 or ECEC1738_RS09185) or (ECEC1738_RS0125665 or ECEC1738_RS20130 or ECEC1738_RS24425)
   MetaNetX MNXR63972

13. Hydrolysis of Glycyl-L-glutamate, EC 3.4.11.23
   Glycyl-L-glutamate + Water ⇌ L-glutamate + Glycine  (cytosol)
   Genes: (ECEC1738_RS23235 or WP_001018194.1) or ECEC1738_RS24670 or ECEC1738_RS09840 or ECEC1738_RS19540 or ECEC1738_RS22725 or (ECEC1738_RS0125665 or ECEC1738_RS20130) or (WP_000133587.1 or ECEC1738_RS09185) or (ECEC1738_RS0125665 or ECEC1738_RS24425 or ECEC1738_RS20130)
   MetaNetX MNXR63973

14. Hydrolysis of Glycylleucine, EC 3.4.11.2
   Glycylleucine + Water ⇌ Glycine + L-leucine  (cytosol)
   Genes: (ECEC1738_RS23235 or WP_001018194.1) or ECEC1738_RS24670 or ECEC1738_RS09840 or ECEC1738_RS19540 or ECEC1738_RS22725 or (ECEC1738_RS20130 or ECEC1738_RS0125665) or (WP_000133587.1 or ECEC1738_RS09185) or (ECEC1738_RS20130 or ECEC1738_RS24425 or ECEC1738_RS0125665)
   MetaNetX MNXR100349

15. Hydrolysis of Glycylphenylalanine, EC 3.4.11.2
   Glycylphenylalanine + Water ⇌ Glycine + L-phenylalanine  (cytosol)
   Genes: (ECEC1738_RS23235 or WP_001018194.1) or ECEC1738_RS24670 or ECEC1738_RS09840 or ECEC1738_RS19540 or ECEC1738_RS22725 or (ECEC1738_RS20130 or ECEC1738_RS0125665) or (WP_000133587.1 or ECEC1738_RS09185) or (ECEC1738_RS0125665 or ECEC1738_RS24425 or ECEC1738_RS20130)
   MetaNetX MNXR100357

16. Hydrolysis of Prolylglycine, EC 3.4.13.18
   Glycylproline + Water ⇌ Glycine + L-proline  (cytosol)
   Genes: (ECEC1738_RS23235 or WP_001018194.1) or ECEC1738_RS24670 or ECEC1738_RS09840 or ECEC1738_RS19540 or ECEC1738_RS22725 or (ECEC1738_RS20130 or ECEC1738_RS0125665) or (WP_000133587.1 or ECEC1738_RS09185) or (ECEC1738_RS0125665 or ECEC1738_RS20130 or ECEC1738_RS24425)
   MetaNetX MNXR100360

17. Hydrolysis of Glycyl-L-tyrosine, EC 3.4.11.23
   Glycyl-L-tyrosine + Water ⇌ Glycine + L-tyrosine  (cytosol)
   Genes: (ECEC1738_RS23235 or WP_001018194.1) or ECEC1738_RS24670 or ECEC1738_RS09840 or ECEC1738_RS19540 or ECEC1738_RS22725 or (ECEC1738_RS20130 or ECEC1738_RS0125665) or (ECEC1738_RS09185 or WP_000133587.1) or (ECEC1738_RS20130 or ECEC1738_RS24425 or ECEC1738_RS0125665)
   MetaNetX MNXR29607

18. Gly-Cys aminopeptidase
   Gly-Cys + Water → L-cysteine + Glycine  (cytosol)
   Genes: (WP_001018194.1 or ECEC1738_RS23235) or ECEC1738_RS24670 or ECEC1738_RS09840 or ECEC1738_RS19540 or ECEC1738_RS22725 or (ECEC1738_RS0125665 or ECEC1738_RS20130) or (WP_000133587.1 or ECEC1738_RS09185) or (ECEC1738_RS0125665 or ECEC1738_RS24425 or ECEC1738_RS20130)
   MetaNetX MNXR29604